A KEGG organism pathway
Organism: Carboxydocella thermautotrophica (Prokaryotes > Bacteria > Clostridia > Carboxydocella)
Derived from the reference map by orthology, which does not show that the pathway is active here.
Only part of this genome's gene assignments is listed here. (part 1 of 5)

Reaction sequence 1 (genes listed for only part of it):
(1) Acetyl-[acyl-carrier protein] + Malonyl-[acyl-carrier protein] <=> Acetoacetyl-[acp]. Reaction R04355.
(2) Acetoacetyl-[acp] <=> (3R)-3-Hydroxybutanoyl-[acyl-carrier protein]. Reaction R04533.
(3) (3R)-3-Hydroxybutanoyl-[acyl-carrier protein] <=> But-2-enoyl-[acyl-carrier protein]. (3R)-3-Hydroxybutanoyl-[acyl-carrier protein] <=> But-2-enoyl-[acyl-carrier protein] + H2O (R04428, EC 4.2.1.59). Catalysed by 3-hydroxyacyl-[acyl-carrier-protein] dehydratase: CFE_0409.
(4) But-2-enoyl-[acyl-carrier protein] <=> Butyryl-[acp]. Butyryl-[acp] + NAD+ <=> But-2-enoyl-[acyl-carrier protein] + NADH + H+ (R04429, EC 1.3.1.9). Catalysed by enoyl-[acyl-carrier protein] reductase II: CFE_0981.
(5) Butyryl-[acp] + Malonyl-[acyl-carrier protein] <=> 3-Oxohexanoyl-[acp]. Reaction R04952.
(6) 3-Oxohexanoyl-[acp] <=> (3R)-3-Hydroxyhexanoyl-[acyl-carrier protein]. Reaction R04953.
(7) (3R)-3-Hydroxyhexanoyl-[acyl-carrier protein] <=> trans-Hex-2-enoyl-[acp]. (3R)-3-Hydroxyhexanoyl-[acyl-carrier protein] <=> trans-Hex-2-enoyl-[acp] + H2O (R04954, EC 4.2.1.59). Catalysed by 3-hydroxyacyl-[acyl-carrier-protein] dehydratase: CFE_0409.
(8) trans-Hex-2-enoyl-[acp] <=> Hexanoyl-[acp]. Hexanoyl-[acp] + NAD+ <=> trans-Hex-2-enoyl-[acp] + NADH + H+ (R04955, EC 1.3.1.9). Catalysed by enoyl-[acyl-carrier protein] reductase II: CFE_0981.
(9) Hexanoyl-[acp] + Malonyl-[acyl-carrier protein] <=> 3-Oxooctanoyl-[acp]. Reaction R04957.
(10) 3-Oxooctanoyl-[acp] <=> (3R)-3-Hydroxyoctanoyl-[acyl-carrier protein]. Reaction R04536.
(11) (3R)-3-Hydroxyoctanoyl-[acyl-carrier protein] <=> trans-Oct-2-enoyl-[acp]. (3R)-3-Hydroxyoctanoyl-[acyl-carrier protein] <=> trans-Oct-2-enoyl-[acp] + H2O (R04537, EC 4.2.1.59). Catalysed by 3-hydroxyacyl-[acyl-carrier-protein] dehydratase: CFE_0409.
(12) trans-Oct-2-enoyl-[acp] <=> Octanoyl-[acp]. Octanoyl-[acp] + NAD+ <=> trans-Oct-2-enoyl-[acp] + NADH + H+ (R04958, EC 1.3.1.9). Catalysed by enoyl-[acyl-carrier protein] reductase II: CFE_0981.
(13) Octanoyl-[acp] + Malonyl-[acyl-carrier protein] <=> 3-Oxodecanoyl-[acp]. Reaction R04960.
(14) 3-Oxodecanoyl-[acp] <=> (3R)-3-Hydroxydecanoyl-[acyl-carrier protein]. Reaction R04534.
(15) (3R)-3-Hydroxydecanoyl-[acyl-carrier protein] <=> trans-Dec-2-enoyl-[acp]. (3R)-3-Hydroxydecanoyl-[acyl-carrier protein] <=> trans-Dec-2-enoyl-[acp] + H2O (R04535, EC 4.2.1.59). Catalysed by 3-hydroxyacyl-[acyl-carrier-protein] dehydratase: CFE_0409.
(16) trans-Dec-2-enoyl-[acp] <=> Decanoyl-[acp]. Decanoyl-[acp] + NAD+ <=> trans-Dec-2-enoyl-[acp] + NADH + H+ (R04961, EC 1.3.1.9). Catalysed by enoyl-[acyl-carrier protein] reductase II: CFE_0981.
(17) Decanoyl-[acp] + Malonyl-[acyl-carrier protein] <=> 3-Oxododecanoyl-[acp]. Reaction R04963.
(18) 3-Oxododecanoyl-[acp] <=> (3R)-3-Hydroxydodecanoyl-[acyl-carrier protein]. Reaction R04964.
(19) (3R)-3-Hydroxydodecanoyl-[acyl-carrier protein] <=> trans-Dodec-2-enoyl-[acp]. (3R)-3-Hydroxydodecanoyl-[acyl-carrier protein] <=> trans-Dodec-2-enoyl-[acp] + H2O (R04965, EC 4.2.1.59). Catalysed by 3-hydroxyacyl-[acyl-carrier-protein] dehydratase: CFE_0409.
(20) trans-Dodec-2-enoyl-[acp] <=> Dodecanoyl-[acyl-carrier protein]. Dodecanoyl-[acyl-carrier protein] + NAD+ <=> trans-Dodec-2-enoyl-[acp] + NADH + H+ (R04724, EC 1.3.1.9). Catalysed by enoyl-[acyl-carrier protein] reductase II: CFE_0981.
(21) Dodecanoyl-[acyl-carrier protein] + Malonyl-[acyl-carrier protein] <=> 3-Oxotetradecanoyl-[acp]. Reaction R04726.
(22) 3-Oxotetradecanoyl-[acp] <=> (3R)-3-Hydroxytetradecanoyl-[acyl-carrier protein]. Reaction R04566.
(23) (3R)-3-Hydroxytetradecanoyl-[acyl-carrier protein] <=> trans-Tetradec-2-enoyl-[acp]. (3R)-3-Hydroxytetradecanoyl-[acyl-carrier protein] <=> trans-Tetradec-2-enoyl-[acp] + H2O (R04568, EC 4.2.1.59). Catalysed by 3-hydroxyacyl-[acyl-carrier-protein] dehydratase: CFE_0409.
(24) trans-Tetradec-2-enoyl-[acp] <=> Tetradecanoyl-[acp]. Tetradecanoyl-[acp] + NAD+ <=> trans-Tetradec-2-enoyl-[acp] + NADH + H+ (R04966, EC 1.3.1.9). Catalysed by enoyl-[acyl-carrier protein] reductase II: CFE_0981.
(25) Tetradecanoyl-[acp] + Malonyl-[acyl-carrier protein] <=> 3-Oxohexadecanoyl-[acp]. Reaction R04968.
(26) 3-Oxohexadecanoyl-[acp] <=> (3R)-3-Hydroxypalmitoyl-[acyl-carrier protein]. Reaction R04543.
(27) (3R)-3-Hydroxypalmitoyl-[acyl-carrier protein] <=> trans-Hexadec-2-enoyl-[acp]. (3R)-3-Hydroxypalmitoyl-[acyl-carrier protein] <=> trans-Hexadec-2-enoyl-[acp] + H2O (R04544, EC 4.2.1.59). Catalysed by 3-hydroxyacyl-[acyl-carrier-protein] dehydratase: CFE_0409.
(28) trans-Hexadec-2-enoyl-[acp] <=> Hexadecanoyl-[acp]. Hexadecanoyl-[acp] + NAD+ <=> trans-Hexadec-2-enoyl-[acp] + NADH + H+ (R04969, EC 1.3.1.9). Catalysed by enoyl-[acyl-carrier protein] reductase II: CFE_0981.

Reaction sequence 2:
(1) Pyruvate <=> (S)-2-Acetolactate. (S)-2-Acetolactate + CO2 <=> 2 Pyruvate (R00226, EC 2.2.1.6). Catalysed by acetolactate synthase I/III small subunit: CFE_0721.
(2) (S)-2-Acetolactate <=> 3-Hydroxy-3-methyl-2-oxobutanoic acid (R05071, EC 1.1.1.86). Catalysed by ketol-acid reductoisomerase: CFE_0722.
(3) 3-Hydroxy-3-methyl-2-oxobutanoic acid => (R)-2,3-Dihydroxy-3-methylbutanoate. (R)-2,3-Dihydroxy-3-methylbutanoate + NADP+ <=> 3-Hydroxy-3-methyl-2-oxobutanoic acid + NADPH + H+ (R04440, EC 1.1.1.86). Catalysed by ketol-acid reductoisomerase: CFE_0722.
  Alternative to steps 2-3: (S)-2-Acetolactate => (R)-2,3-Dihydroxy-3-methylbutanoate. (R)-2,3-Dihydroxy-3-methylbutanoate + NADP+ <=> (S)-2-Acetolactate + NADPH + H+ (R04439, EC 1.1.1.86). Catalysed by ketol-acid reductoisomerase: CFE_0722.
(4) (R)-2,3-Dihydroxy-3-methylbutanoate <=> 3-Methyl-2-oxobutanoic acid. (R)-2,3-Dihydroxy-3-methylbutanoate <=> 3-Methyl-2-oxobutanoic acid + H2O (R04441, EC 4.2.1.9). Catalysed by dihydroxy-acid dehydratase: CFE_0719.
(5) 3-Methyl-2-oxobutanoic acid <=> L-Valine. L-Valine + 2-Oxoglutarate <=> 3-Methyl-2-oxobutanoic acid + L-Glutamate (R01214, EC 2.6.1.42). Catalysed by branched-chain amino acid aminotransferase: CFE_0718.
(6) New starting compound: 2-Oxobutanoate <=> (S)-2-Aceto-2-hydroxybutanoate. Pyruvate + 2-Oxobutanoate <=> (S)-2-Aceto-2-hydroxybutanoate + CO2 (R08648, EC 2.2.1.6). Catalysed by acetolactate synthase I/III small subunit: CFE_0721.
(7) (S)-2-Aceto-2-hydroxybutanoate <=> (R)-3-Hydroxy-3-methyl-2-oxopentanoate (R05069, EC 1.1.1.86). Catalysed by ketol-acid reductoisomerase: CFE_0722.
(8) (R)-3-Hydroxy-3-methyl-2-oxopentanoate => (R)-2,3-Dihydroxy-3-methylpentanoate. (R)-2,3-Dihydroxy-3-methylpentanoate + NADP+ <=> (R)-3-Hydroxy-3-methyl-2-oxopentanoate + NADPH + H+ (R05068, EC 1.1.1.86). Catalysed by ketol-acid reductoisomerase: CFE_0722.
(9) (R)-2,3-Dihydroxy-3-methylpentanoate <=> (S)-3-Methyl-2-oxopentanoic acid. (R)-2,3-Dihydroxy-3-methylpentanoate <=> (S)-3-Methyl-2-oxopentanoic acid + H2O (R05070, EC 4.2.1.9). Catalysed by dihydroxy-acid dehydratase: CFE_0719.
(10) (S)-3-Methyl-2-oxopentanoic acid <=> L-Isoleucine. L-Isoleucine + 2-Oxoglutarate <=> (S)-3-Methyl-2-oxopentanoic acid + L-Glutamate (R02199, EC 2.6.1.42). Catalysed by branched-chain amino acid aminotransferase: CFE_0718.

Reaction sequence 3:
(1) alpha-D-Glucose <=> alpha-D-Glucose 6-phosphate. ATP + alpha-D-Glucose <=> ADP + alpha-D-Glucose 6-phosphate (R01786, EC 2.7.1.2). Catalysed by glucokinase: CFE_0535.
(2) alpha-D-Glucose 6-phosphate <=> D-Fructose 6-phosphate (R13199, EC 5.3.1.9). Catalysed by glucose-6-phosphate isomerase: CFE_1184.
(3) D-Fructose 6-phosphate <=> D-Fructose 1,6-bisphosphate. ATP + D-Fructose 6-phosphate <=> ADP + D-Fructose 1,6-bisphosphate (R00756, EC 2.7.1.11). Catalysed by 6-phosphofructokinase 1: CFE_0679; ATP-dependent phosphofructokinase / diphosphate-dependent phosphofructokinase: CFE_1637.
(4) D-Fructose 1,6-bisphosphate <=> Glycerone phosphate + D-Glyceraldehyde 3-phosphate (R01068, EC 4.1.2.13). Catalysed by fructose-bisphosphate aldolase, class II: CFE_0317.
(5) Glycerone phosphate <=> D-Glyceraldehyde 3-phosphate. D-Glyceraldehyde 3-phosphate <=> Glycerone phosphate (R01015, EC 5.3.1.1). Catalysed by triosephosphate isomerase (TIM): CFE_0548.
(6) D-Glyceraldehyde 3-phosphate <=> 3-Phospho-D-glyceroyl phosphate. D-Glyceraldehyde 3-phosphate + Orthophosphate + NAD+ <=> 3-Phospho-D-glyceroyl phosphate + NADH + H+ (R01061, EC 1.2.1.12, 1.2.1.59). Catalysed by glyceraldehyde 3-phosphate dehydrogenase (phosphorylating): CFE_0546; glyceraldehyde-3-phosphate dehydrogenase (NAD(P)+) (phosphorylating): CFE_1048. Alternatively: D-Glyceraldehyde 3-phosphate + Orthophosphate + NADP+ <=> 3-Phospho-D-glyceroyl phosphate + NADPH + H+ (R01063, EC 1.2.1.59). Catalysed by glyceraldehyde-3-phosphate dehydrogenase (NAD(P)+) (phosphorylating): CFE_1048.
(7) 3-Phospho-D-glyceroyl phosphate <=> 3-Phospho-D-glycerate. ATP + 3-Phospho-D-glycerate <=> ADP + 3-Phospho-D-glyceroyl phosphate (R01512, EC 2.7.2.3). Catalysed by phosphoglycerate kinase: CFE_0547.
(8) 3-Phospho-D-glycerate <=> 2-Phospho-D-glycerate. 2-Phospho-D-glycerate <=> 3-Phospho-D-glycerate (R01518, EC 5.4.2.12). Catalysed by 2,3-bisphosphoglycerate-independent phosphoglycerate mutase: CFE_0549.
(9) 2-Phospho-D-glycerate <=> Phosphoenolpyruvate. 2-Phospho-D-glycerate <=> Phosphoenolpyruvate + H2O (R00658, EC 4.2.1.11). Catalysed by enolase 1/2/3: CFE_0550.
(10) Phosphoenolpyruvate <=> Pyruvate. ATP + Pyruvate <=> ADP + Phosphoenolpyruvate (R00200, EC 2.7.1.40). Catalysed by pyruvate kinase: CFE_0680.

Reaction sequence 4:
(1) 5-Phospho-alpha-D-ribose 1-diphosphate <=> 1-(5-Phospho-D-ribosyl)-ATP. 1-(5-Phospho-D-ribosyl)-ATP + Diphosphate <=> ATP + 5-Phospho-alpha-D-ribose 1-diphosphate (R01071, EC 2.4.2.17). Catalysed by ATP phosphoribosyltransferase: CFE_0185; ATP phosphoribosyltransferase regulatory subunit: CFE_0180.
(2) 1-(5-Phospho-D-ribosyl)-ATP <=> Phosphoribosyl-AMP. 1-(5-Phospho-D-ribosyl)-ATP + H2O <=> Phosphoribosyl-AMP + Diphosphate (R04035, EC 3.6.1.31). Catalysed by phosphoribosyl-AMP cyclohydrolase / phosphoribosyl-ATP pyrophosphohydrolase: CFE_0192.
(3) Phosphoribosyl-AMP <=> 5-(5-Phospho-D-ribosylaminoformimino)-1-(5-phosphoribosyl)-imidazole-4-carboxamide. Phosphoribosyl-AMP + H2O <=> 5-(5-Phospho-D-ribosylaminoformimino)-1-(5-phosphoribosyl)-imidazole-4-carboxamide (R04037, EC 3.5.4.19). Catalysed by phosphoribosyl-AMP cyclohydrolase / phosphoribosyl-ATP pyrophosphohydrolase: CFE_0192.
(4) 5-(5-Phospho-D-ribosylaminoformimino)-1-(5-phosphoribosyl)-imidazole-4-carboxamide <=> N-(5'-Phospho-D-1'-ribulosylformimino)-5-amino-1-(5''-phospho-D-ribosyl)-4-imidazolecarboxamide (R04640, EC 5.3.1.16). Catalysed by phosphoribosylformimino-5-aminoimidazole carboxamide ribotide isomerase: CFE_0190.
(5) N-(5'-Phospho-D-1'-ribulosylformimino)-5-amino-1-(5''-phospho-D-ribosyl)-4-imidazolecarboxamide <=> D-erythro-1-(Imidazol-4-yl)glycerol 3-phosphate. N-(5'-Phospho-D-1'-ribulosylformimino)-5-amino-1-(5''-phospho-D-ribosyl)-4-imidazolecarboxamide + L-Glutamine <=> D-erythro-1-(Imidazol-4-yl)glycerol 3-phosphate + 1-(5'-Phosphoribosyl)-5-amino-4-imidazolecarboxamide + L-Glutamate (R04558, EC 4.3.2.10). Catalysed by imidazole glycerol-phosphate synthase subunit HisF: CFE_0191; imidazole glycerol-phosphate synthase subunit HisH: CFE_0189.
(6) D-erythro-1-(Imidazol-4-yl)glycerol 3-phosphate <=> 3-(Imidazol-4-yl)-2-oxopropyl phosphate. D-erythro-1-(Imidazol-4-yl)glycerol 3-phosphate <=> 3-(Imidazol-4-yl)-2-oxopropyl phosphate + H2O (R03457, EC 4.2.1.19). Catalysed by imidazoleglycerol-phosphate dehydratase: CFE_0188.
(7) 3-(Imidazol-4-yl)-2-oxopropyl phosphate <=> L-Histidinol phosphate. L-Histidinol phosphate + 2-Oxoglutarate <=> 3-(Imidazol-4-yl)-2-oxopropyl phosphate + L-Glutamate (R03243, EC 2.6.1.9). Catalysed by histidinol-phosphate aminotransferase: CFE_1207.
(8) L-Histidinol phosphate <=> L-Histidinol. L-Histidinol phosphate + H2O <=> L-Histidinol + Orthophosphate (R03013, EC 3.1.3.15). Catalysed by histidinol-phosphatase (PHP family): CFE_1876.
(9) L-Histidinol <=> L-Histidinal. L-Histidinol + NAD+ <=> L-Histidinal + NADH + H+ (R03012, EC 1.1.1.23). Catalysed by histidinol dehydrogenase: CFE_0186.
(10) L-Histidinal <=> L-Histidine. L-Histidinal + H2O + NAD+ <=> L-Histidine + NADH + H+ (R01163, EC 1.1.1.23). Catalysed by histidinol dehydrogenase: CFE_0186.

Reaction sequence 5:
(1) D-Glyceraldehyde 3-phosphate + Pyruvate <=> 1-Deoxy-D-xylulose 5-phosphate. Pyruvate + D-Glyceraldehyde 3-phosphate <=> 1-Deoxy-D-xylulose 5-phosphate + CO2 (R05636, EC 2.2.1.7). Catalysed by 1-deoxy-D-xylulose-5-phosphate synthase: CFE_0958.
(2) 1-Deoxy-D-xylulose 5-phosphate <=> 2-C-Methyl-D-erythritol 4-phosphate. 2-C-Methyl-D-erythritol 4-phosphate + NADP+ <=> 1-Deoxy-D-xylulose 5-phosphate + NADPH + H+ (R05688, EC 1.1.1.267). Catalysed by 1-deoxy-D-xylulose-5-phosphate reductoisomerase: CFE_1553.
(3) 2-C-Methyl-D-erythritol 4-phosphate <=> 4-(Cytidine 5'-diphospho)-2-C-methyl-D-erythritol. 2-C-Methyl-D-erythritol 4-phosphate + CTP <=> 4-(Cytidine 5'-diphospho)-2-C-methyl-D-erythritol + Diphosphate (R05633, EC 2.7.7.60). Catalysed by 2-C-methyl-D-erythritol 4-phosphate cytidylyltransferase: CFE_2696.
(4) 4-(Cytidine 5'-diphospho)-2-C-methyl-D-erythritol <=> 2-Phospho-4-(cytidine 5'-diphospho)-2-C-methyl-D-erythritol. 4-(Cytidine 5'-diphospho)-2-C-methyl-D-erythritol + ATP <=> 2-Phospho-4-(cytidine 5'-diphospho)-2-C-methyl-D-erythritol + ADP (R05634, EC 2.7.1.148). Catalysed by 4-diphosphocytidyl-2-C-methyl-D-erythritol kinase: CFE_0044.
(5) 2-Phospho-4-(cytidine 5'-diphospho)-2-C-methyl-D-erythritol <=> 2-C-Methyl-D-erythritol 2,4-cyclodiphosphate. 2-Phospho-4-(cytidine 5'-diphospho)-2-C-methyl-D-erythritol <=> 2-C-Methyl-D-erythritol 2,4-cyclodiphosphate + CMP (R05637, EC 4.6.1.12). Catalysed by 2-C-methyl-D-erythritol 2,4-cyclodiphosphate synthase: CFE_2695.
(6) 2-C-Methyl-D-erythritol 2,4-cyclodiphosphate <=> 1-Hydroxy-2-methyl-2-butenyl 4-diphosphate. 2-C-Methyl-D-erythritol 2,4-cyclodiphosphate + 2 Reduced ferredoxin <=> 1-Hydroxy-2-methyl-2-butenyl 4-diphosphate + H2O + 2 Oxidized ferredoxin (R08689, EC 1.17.7.1). Catalysed by (E)-4-hydroxy-3-methylbut-2-enyl-diphosphate synthase: CFE_1551. Alternatively: 1-Hydroxy-2-methyl-2-butenyl 4-diphosphate + H2O + Oxidized flavodoxin <=> 2-C-Methyl-D-erythritol 2,4-cyclodiphosphate + Reduced flavodoxin (R10859, EC 1.17.7.3). Catalysed by (E)-4-hydroxy-3-methylbut-2-enyl-diphosphate synthase: CFE_1551.
(7) 1-Hydroxy-2-methyl-2-butenyl 4-diphosphate <=> Isopentenyl diphosphate. 1-Hydroxy-2-methyl-2-butenyl 4-diphosphate + 2 Reduced ferredoxin + 2 H+ <=> Isopentenyl diphosphate + 2 Oxidized ferredoxin + H2O (R05884, EC 1.17.7.4). Catalysed by 4-hydroxy-3-methylbut-2-en-1-yl diphosphate reductase: CFE_1215.
(8) Isopentenyl diphosphate <=> Dimethylallyl diphosphate (R01123, EC 5.3.3.2). Catalysed by isopentenyl-diphosphate Delta-isomerase: CFE_1223.

Reaction sequence 6:
(1) L-Aspartate <=> 4-Phospho-L-aspartate. ATP + L-Aspartate <=> ADP + 4-Phospho-L-aspartate (R00480, EC 2.7.2.4). Catalysed by aspartate kinase: CFE_1240.
(2) 4-Phospho-L-aspartate <=> L-Aspartate 4-semialdehyde. L-Aspartate 4-semialdehyde + Orthophosphate + NADP+ <=> 4-Phospho-L-aspartate + NADPH + H+ (R02291, EC 1.2.1.11). Catalysed by aspartate-semialdehyde dehydrogenase: CFE_1526.
(3) L-Aspartate 4-semialdehyde <=> (2S,4S)-4-Hydroxy-2,3,4,5-tetrahydrodipicolinate. L-Aspartate 4-semialdehyde + Pyruvate <=> (2S,4S)-4-Hydroxy-2,3,4,5-tetrahydrodipicolinate + H2O (R10147, EC 4.3.3.7). Catalysed by 4-hydroxy-tetrahydrodipicolinate synthase: CFE_1524.
(4) (2S,4S)-4-Hydroxy-2,3,4,5-tetrahydrodipicolinate <=> 2,3,4,5-Tetrahydrodipicolinate. 2,3,4,5-Tetrahydrodipicolinate + NAD+ + H2O <=> (2S,4S)-4-Hydroxy-2,3,4,5-tetrahydrodipicolinate + NADH + H+ (R04198, EC 1.17.1.8). Catalysed by 4-hydroxy-tetrahydrodipicolinate reductase: CFE_1529. Alternatively: 2,3,4,5-Tetrahydrodipicolinate + NADP+ + H2O <=> (2S,4S)-4-Hydroxy-2,3,4,5-tetrahydrodipicolinate + NADPH + H+ (R04199, EC 1.17.1.8). Catalysed by 4-hydroxy-tetrahydrodipicolinate reductase: CFE_1529.
(5) 2,3,4,5-Tetrahydrodipicolinate <=> LL-2,6-Diaminoheptanedioate. LL-2,6-Diaminoheptanedioate + 2-Oxoglutarate <=> 2,3,4,5-Tetrahydrodipicolinate + L-Glutamate + H2O (R07613, EC 2.6.1.83). Catalysed by LL-diaminopimelate aminotransferase: CFE_1107.
(6) LL-2,6-Diaminoheptanedioate <=> meso-2,6-Diaminoheptanedioate (R02735, EC 5.1.1.7). Catalysed by diaminopimelate epimerase: CFE_1106.
(7) meso-2,6-Diaminoheptanedioate <=> L-Lysine. meso-2,6-Diaminoheptanedioate <=> L-Lysine + CO2 (R00451, EC 4.1.1.20). Catalysed by diaminopimelate decarboxylase: CFE_1159.

Reaction sequence 7:
(1) L-Glutamyl-tRNA(Glu) <=> (S)-4-Amino-5-oxopentanoate. L-Glutamyl-tRNA(Glu) + NADPH + H+ <=> (S)-4-Amino-5-oxopentanoate + tRNA(Glu) + NADP+ (R04109, EC 1.2.1.70). Catalysed by glutamyl-tRNA reductase: CFE_1689.
(2) (S)-4-Amino-5-oxopentanoate <=> 5-Aminolevulinate. 5-Aminolevulinate <=> (S)-4-Amino-5-oxopentanoate (R02272, EC 5.4.3.8). Catalysed by glutamate-1-semialdehyde 2,1-aminomutase: CFE_1684.
(3) 5-Aminolevulinate <=> Porphobilinogen. 2 5-Aminolevulinate <=> Porphobilinogen + 2 H2O (R00036, EC 4.2.1.24). Catalysed by porphobilinogen synthase: CFE_1686.
(4) Porphobilinogen <=> Hydroxymethylbilane. 4 Porphobilinogen + H2O <=> Hydroxymethylbilane + 4 Ammonia (R00084, EC 2.5.1.61). Catalysed by hydroxymethylbilane synthase: CFE_1688.
(5) Hydroxymethylbilane <=> Uroporphyrinogen III. Hydroxymethylbilane <=> Uroporphyrinogen III + H2O (R03165, EC 4.2.1.75). Catalysed by uroporphyrinogen III methyltransferase / synthase: CFE_1687.
(6) Uroporphyrinogen III <=> Precorrin 2. 2 S-Adenosyl-L-methionine + Uroporphyrinogen III <=> 2 S-Adenosyl-L-homocysteine + Precorrin 2 (R03194, EC 2.1.1.107). Catalysed by uroporphyrinogen III methyltransferase / synthase: CFE_1687.
(7) Precorrin 2 <=> Sirohydrochlorin. Precorrin 2 + NAD+ <=> Sirohydrochlorin + NADH + H+ (R03947, EC 1.3.1.76). Catalysed by precorrin-2 dehydrogenase: CFE_1690.
(8) Sirohydrochlorin <=> Siroheme. Siroheme + 2 H+ <=> Fe2+ + Sirohydrochlorin (R02864, EC 4.99.1.4). Catalysed by sirohydrochlorin ferrochelatase: CFE_1399.

Reaction sequence 8 (genes listed for only part of it):
(1) CO2 <=> CO. CO + H2O + 2 Oxidized ferredoxin <=> CO2 + 2 Reduced ferredoxin + 2 H+ (R07157, EC 1.2.7.4). Catalysed by anaerobic carbon-monoxide dehydrogenase iron sulfur subunit: CFE_0172.
(2) From the substrate of step 1: CO2 <=> Formate. Formate + NADP+ <=> CO2 + NADPH + H+ (R00134, EC 1.17.1.10). Catalysed by formate dehydrogenase (NADP+) alpha subunit: CFE_2215.
(3) Formate + Tetrahydrofolate <=> 10-Formyltetrahydrofolate. Tetrahydrofolate + Formate + ATP <=> ADP + Orthophosphate + 10-Formyltetrahydrofolate (R00943, EC 6.3.4.3). Catalysed by formate--tetrahydrofolate ligase: CFE_0088.
(4) 10-Formyltetrahydrofolate <=> 5,10-Methenyltetrahydrofolate. 5,10-Methenyltetrahydrofolate + H2O <=> 10-Formyltetrahydrofolate + H+ (R01655, EC 3.5.4.9). Catalysed by methylenetetrahydrofolate dehydrogenase (NADP+) / methenyltetrahydrofolate cyclohydrolase: CFE_0845; methenyltetrahydrofolate cyclohydrolase: CFE_0846.
(5) 5,10-Methenyltetrahydrofolate <=> 5,10-Methylenetetrahydrofolate. 5,10-Methylenetetrahydrofolate + NADP+ <=> 5,10-Methenyltetrahydrofolate + NADPH (R01220, EC 1.5.1.5). Catalysed by methylenetetrahydrofolate dehydrogenase (NADP+) / methenyltetrahydrofolate cyclohydrolase: CFE_0845.
(6) 5,10-Methylenetetrahydrofolate <=> 5-Methyltetrahydrofolate. Reaction R07168.
(7) CO + 5-Methyltetrahydrofolate => Tetrahydrofolate + Acetyl-CoA. 5-Methyltetrahydrofolate + Co(I) corrinoid protein + H+ <=> Methyl-Co(III) corrinoid protein + Tetrahydrofolate (R02289, EC 2.1.1.258). Catalysed by 5-methyltetrahydrofolate corrinoid/iron sulfur protein methyltransferase: CFE_1661. Then: Acetyl-CoA + Co(I) corrinoid protein + H+ <=> CO + Methyl-Co(III) corrinoid protein + CoA (R08433, EC 2.3.1.169). Catalysed by acetyl-CoA synthase: CFE_1665. Alternatively: Tetrahydrofolate + Acetyl-CoA <=> 5-Methyltetrahydrofolate + CoA + CO (R10243, EC 2.1.1.258, 2.3.1.169). Catalysed by acetyl-CoA decarbonylase/synthase, CODH/ACS complex subunit delta: CFE_1662; acetyl-CoA decarbonylase/synthase, CODH/ACS complex subunit gamma: CFE_1664; acetyl-CoA synthase: CFE_1665; 5-methyltetrahydrofolate corrinoid/iron sulfur protein methyltransferase: CFE_1661.

Reaction sequence 9 (genes listed for only part of it):
(1) Phosphoenolpyruvate + D-Erythrose 4-phosphate <=> 2-Dehydro-3-deoxy-D-arabino-heptonate 7-phosphate. Reaction R01826.
(2) 2-Dehydro-3-deoxy-D-arabino-heptonate 7-phosphate <=> 3-Dehydroquinate. 2-Dehydro-3-deoxy-D-arabino-heptonate 7-phosphate <=> 3-Dehydroquinate + Orthophosphate (R03083, EC 4.2.3.4). Catalysed by 3-dehydroquinate synthase: CFE_0226.
(3) 3-Dehydroquinate <=> 3-Dehydroshikimate. 3-Dehydroquinate <=> 3-Dehydroshikimate + H2O (R03084, EC 4.2.1.10). Catalysed by 3-dehydroquinate dehydratase II: CFE_0930.
(4) 3-Dehydroshikimate <=> Shikimate. Shikimate + NADP+ <=> 3-Dehydroshikimate + NADPH + H+ (R02413, EC 1.1.1.25). Catalysed by shikimate dehydrogenase: CFE_0210.
(5) Shikimate <=> Shikimate 3-phosphate. ATP + Shikimate <=> ADP + Shikimate 3-phosphate (R02412, EC 2.7.1.71). Catalysed by shikimate kinase: CFE_0225.
(6) Shikimate 3-phosphate <=> 5-O-(1-Carboxyvinyl)-3-phosphoshikimate. Phosphoenolpyruvate + Shikimate 3-phosphate <=> Orthophosphate + 5-O-(1-Carboxyvinyl)-3-phosphoshikimate (R03460, EC 2.5.1.19). Catalysed by 3-phosphoshikimate 1-carboxyvinyltransferase: CFE_1210.
(7) 5-O-(1-Carboxyvinyl)-3-phosphoshikimate <=> Chorismate. 5-O-(1-Carboxyvinyl)-3-phosphoshikimate <=> Chorismate + Orthophosphate (R01714, EC 4.2.3.5). Catalysed by chorismate synthase: CFE_0224.

Reaction sequence 10:
(1) Chorismate <=> Anthranilate. Chorismate + Ammonia <=> Anthranilate + Pyruvate + H2O (R00985, EC 4.1.3.27). Catalysed by anthranilate synthase component I: CFE_1198; anthranilate synthase component II: CFE_1199. Alternatively: Chorismate + L-Glutamine <=> Anthranilate + Pyruvate + L-Glutamate (R00986, EC 4.1.3.27). Catalysed by anthranilate synthase component I: CFE_1198; anthranilate synthase component II: CFE_1199.
(2) Anthranilate <=> N-(5-Phospho-D-ribosyl)anthranilate. N-(5-Phospho-D-ribosyl)anthranilate + Diphosphate <=> Anthranilate + 5-Phospho-alpha-D-ribose 1-diphosphate (R01073, EC 2.4.2.18). Catalysed by anthranilate phosphoribosyltransferase: CFE_1200.
(3) N-(5-Phospho-D-ribosyl)anthranilate <=> 1-(2-Carboxyphenylamino)-1-deoxy-D-ribulose 5-phosphate (R03509, EC 5.3.1.24). Catalysed by phosphoribosylanthranilate isomerase: CFE_1203.
(4) 1-(2-Carboxyphenylamino)-1-deoxy-D-ribulose 5-phosphate <=> Indoleglycerol phosphate. 1-(2-Carboxyphenylamino)-1-deoxy-D-ribulose 5-phosphate <=> Indoleglycerol phosphate + CO2 + H2O (R03508, EC 4.1.1.48). Catalysed by indole-3-glycerol phosphate synthase: CFE_1201.
(5) Indoleglycerol phosphate <=> L-Tryptophan. L-Serine + Indoleglycerol phosphate <=> L-Tryptophan + D-Glyceraldehyde 3-phosphate + H2O (R02722, EC 4.2.1.20). Catalysed by tryptophan synthase alpha chain: CFE_1205; tryptophan synthase beta chain: CFE_1204; tryptophan synthase beta chain: CFE_1158.

Reaction sequence 11:
(1) L-Aspartate <=> 4-Phospho-L-aspartate. Reaction R00480 (CFE_1240), as in step 1 of reaction sequence 6.
(2) 4-Phospho-L-aspartate <=> L-Aspartate 4-semialdehyde. Reaction R02291 (CFE_1526), as in step 2 of reaction sequence 6.
(3) L-Aspartate 4-semialdehyde <=> L-Homoserine. L-Homoserine + NAD+ <=> L-Aspartate 4-semialdehyde + NADH + H+ (R01773, EC 1.1.1.3). Catalysed by homoserine dehydrogenase: CFE_1238. Alternatively: L-Homoserine + NADP+ <=> L-Aspartate 4-semialdehyde + NADPH + H+ (R01775, EC 1.1.1.3). Catalysed by homoserine dehydrogenase: CFE_1238.
(4) L-Homoserine <=> O-Phospho-L-homoserine. ATP + L-Homoserine <=> ADP + O-Phospho-L-homoserine (R01771, EC 2.7.1.39). Catalysed by homoserine kinase: CFE_1239.
(5) O-Phospho-L-homoserine <=> L-Threonine. O-Phospho-L-homoserine + H2O <=> L-Threonine + Orthophosphate (R01466, EC 4.2.3.1). Catalysed by threonine synthase: CFE_2601.

Reaction sequence 12 (genes listed for only part of it):
(1) D-Fructose 6-phosphate <=> D-Glucosamine 6-phosphate. L-Glutamine + D-Fructose 6-phosphate <=> L-Glutamate + D-Glucosamine 6-phosphate (R00768, EC 2.6.1.16). Catalysed by glutamine---fructose-6-phosphate transaminase (isomerizing): CFE_0418.
(2) D-Glucosamine 6-phosphate <=> alpha-D-Glucosamine 1-phosphate. alpha-D-Glucosamine 1-phosphate <=> D-Glucosamine 6-phosphate (R02060, EC 5.4.2.10). Catalysed by phosphoglucosamine mutase: CFE_0417.
(3) alpha-D-Glucosamine 1-phosphate <=> N-Acetyl-alpha-D-glucosamine 1-phosphate. Acetyl-CoA + alpha-D-Glucosamine 1-phosphate <=> CoA + N-Acetyl-alpha-D-glucosamine 1-phosphate (R05332, EC 2.3.1.157). Catalysed by bifunctional UDP-N-acetylglucosamine pyrophosphorylase / glucosamine-1-phosphate N-acetyltransferase: CFE_0051.
(4) N-Acetyl-alpha-D-glucosamine 1-phosphate <=> UDP-N-acetyl-alpha-D-glucosamine. UTP + N-Acetyl-alpha-D-glucosamine 1-phosphate <=> Diphosphate + UDP-N-acetyl-alpha-D-glucosamine (R00416, EC 2.7.7.23). Catalysed by bifunctional UDP-N-acetylglucosamine pyrophosphorylase / glucosamine-1-phosphate N-acetyltransferase: CFE_0051.
(5) UDP-N-acetyl-alpha-D-glucosamine <=> UDP-N-acetyl-3-(1-carboxyvinyl)-D-glucosamine. Reaction R00660.
(6) UDP-N-acetyl-3-(1-carboxyvinyl)-D-glucosamine <=> UDP-N-acetylmuramate. UDP-N-acetylmuramate + NAD+ <=> UDP-N-acetyl-3-(1-carboxyvinyl)-D-glucosamine + NADH + H+ (R03191, EC 1.3.1.98). Catalysed by UDP-N-acetylmuramate dehydrogenase: CFE_1863. Alternatively: UDP-N-acetylmuramate + NADP+ <=> UDP-N-acetyl-3-(1-carboxyvinyl)-D-glucosamine + NADPH + H+ (R03192, EC 1.3.1.98). Catalysed by UDP-N-acetylmuramate dehydrogenase: CFE_1863.

Reaction sequence 13:
(1) L-Glutamate <=> N-Acetyl-L-glutamate. Acetyl-CoA + L-Glutamate <=> CoA + N-Acetyl-L-glutamate (R00259, EC 2.3.1.1). Catalysed by amino-acid N-acetyltransferase: CFE_2384; glutamate N-acetyltransferase / amino-acid N-acetyltransferase: CFE_2616.
(2) N-Acetyl-L-glutamate <=> N-Acetyl-L-glutamate 5-phosphate. ATP + N-Acetyl-L-glutamate <=> ADP + N-Acetyl-L-glutamate 5-phosphate (R02649, EC 2.7.2.8). Catalysed by acetylglutamate kinase: CFE_2615.
(3) N-Acetyl-L-glutamate 5-phosphate <=> N-Acetyl-L-glutamate 5-semialdehyde. N-Acetyl-L-glutamate 5-semialdehyde + Orthophosphate + NADP+ <=> N-Acetyl-L-glutamate 5-phosphate + NADPH + H+ (R03443, EC 1.2.1.38). Catalysed by N-acetyl-gamma-glutamyl-phosphate reductase: CFE_2617.
(4) N-Acetyl-L-glutamate 5-semialdehyde <=> N-Acetylornithine. N-Acetylornithine + 2-Oxoglutarate <=> N-Acetyl-L-glutamate 5-semialdehyde + L-Glutamate (R02283, EC 2.6.1.11). Catalysed by acetylornithine/N-succinyldiaminopimelate aminotransferase: CFE_2614.
(5) N-Acetylornithine <=> L-Ornithine. N-Acetylornithine + L-Glutamate <=> L-Ornithine + N-Acetyl-L-glutamate (R02282, EC 2.3.1.35). Catalysed by glutamate N-acetyltransferase / amino-acid N-acetyltransferase: CFE_2616.

Reaction sequence 14:
(1) IMP <=> Xanthosine 5'-phosphate. IMP + NAD+ + H2O <=> Xanthosine 5'-phosphate + NADH + H+ (R01130, EC 1.1.1.205). Catalysed by IMP dehydrogenase: CFE_1383.
(2) Xanthosine 5'-phosphate <=> GMP. ATP + Xanthosine 5'-phosphate + Ammonia <=> AMP + Diphosphate + GMP (R01230, EC 6.3.5.2). Catalysed by GMP synthase (glutamine-hydrolysing): CFE_0137. Alternatively: ATP + Xanthosine 5'-phosphate + L-Glutamine + H2O <=> AMP + Diphosphate + GMP + L-Glutamate (R01231, EC 6.3.5.2). Catalysed by GMP synthase (glutamine-hydrolysing): CFE_0137.
(3) GMP <=> GDP. ATP + GMP <=> ADP + GDP (R00332, EC 2.7.4.8). Catalysed by guanylate kinase: CFE_1118.
(4) GDP <=> GTP. ATP + GDP <=> ADP + GTP (R00330, EC 2.7.4.6). Catalysed by nucleoside-diphosphate kinase: CFE_0086.

Reaction sequence 15:
(1) UMP <=> UDP. ATP + UMP <=> ADP + UDP (R00158, EC 2.7.4.22). Catalysed by uridylate kinase: CFE_1559.
(2) UDP <=> UTP. ATP + UDP <=> ADP + UTP (R00156, EC 2.7.4.6). Catalysed by nucleoside-diphosphate kinase: CFE_0086.
(3) UTP <=> CTP. ATP + UTP + Ammonia <=> ADP + Orthophosphate + CTP (R00571, EC 6.3.4.2). Catalysed by CTP synthase: CFE_0312. Alternatively: ATP + UTP + L-Glutamine + H2O <=> ADP + Orthophosphate + CTP + L-Glutamate (R00573, EC 6.3.4.2). Catalysed by CTP synthase: CFE_0312.
(4) CTP <=> CDP. ATP + CDP <=> ADP + CTP (R00570, EC 2.7.4.6). Catalysed by nucleoside-diphosphate kinase: CFE_0086.

Reaction sequence 16:
(1) L-Aspartate <=> Iminoaspartate. L-Aspartate + Oxygen <=> Iminoaspartate + Hydrogen peroxide (R00481, EC 1.4.3.16). Catalysed by L-aspartate oxidase: CFE_0098.
(2) Iminoaspartate <=> Quinolinate. Quinolinate + 2 H2O + Orthophosphate <=> Iminoaspartate + Glycerone phosphate (R04292, EC 2.5.1.72). Catalysed by quinolinate synthase: CFE_0097.
(3) Quinolinate <=> Nicotinate D-ribonucleotide. Nicotinate D-ribonucleotide + Diphosphate + CO2 <=> Quinolinate + 5-Phospho-alpha-D-ribose 1-diphosphate (R03348, EC 2.4.2.19). Catalysed by nicotinate-nucleotide pyrophosphorylase (carboxylating): CFE_0099.
(4) Nicotinate D-ribonucleotide <=> Deamino-NAD+. ATP + Nicotinate D-ribonucleotide <=> Diphosphate + Deamino-NAD+ (R03005, EC 2.7.7.18). Catalysed by nicotinate-nucleotide adenylyltransferase: CFE_0774.
(5) Deamino-NAD+ <=> NAD+. ATP + Deamino-NAD+ + L-Glutamine + H2O <=> AMP + Diphosphate + NAD+ + L-Glutamate (R00257, EC 6.3.5.1). Catalysed by NAD+ synthase (glutamine-hydrolysing): CFE_2213.

Reaction sequence 17:
(1) D-Fructose 6-phosphate + D-Glyceraldehyde 3-phosphate <=> D-Erythrose 4-phosphate + D-Xylulose 5-phosphate (R01067, EC 2.2.1.1). Catalysed by transketolase: CFE_2094, CFE_2095.
(2) D-Erythrose 4-phosphate + D-Fructose 6-phosphate <=> Sedoheptulose 7-phosphate + D-Glyceraldehyde 3-phosphate. Sedoheptulose 7-phosphate + D-Glyceraldehyde 3-phosphate <=> D-Erythrose 4-phosphate + D-Fructose 6-phosphate (R08575, EC 2.2.1.2). Catalysed by transaldolase: CFE_0318.
(3) Sedoheptulose 7-phosphate + D-Glyceraldehyde 3-phosphate <=> D-Ribose 5-phosphate + D-Xylulose 5-phosphate (R01641, EC 2.2.1.1). Catalysed by transketolase: CFE_2094, CFE_2095.
(4) D-Xylulose 5-phosphate <=> D-Ribulose 5-phosphate. D-Ribulose 5-phosphate <=> D-Xylulose 5-phosphate (R01529, EC 5.1.3.1). Catalysed by ribulose-phosphate 3-epimerase: CFE_1131.

This pathway is Metabolic pathways - Carboxydocella thermautotrophica.
KEGG pathway cthm01100
Class: Pathway map
